One subsystem of iCW773_exchangefunction_psilocybin (27410/group-assignment-2021-Group-13-Psilocybin-production-in-Corynebacterium-glutamicum), a genome-scale metabolic model of Corynebacterium glutamicum ATCC 13032: 8 reactions and 7 genes.
The model file names no subsystems; reactions are grouped by the subsystem or pathway that their identifiers have in BiGG, VMH, KEGG or MetaCyc, so a group may be only a fragment of its pathway.

1. glucose 6-phosphate dehydrogenase, EC 1.1.1.363, 1.1.1.49
   D_Glucose 6-phosphate + NADP+ → 6-phospho D glucono-1,5 Lactone + H+ + NADPH  (cytosol)
   Genes: cg1778

2. 6-phosphogluconolactonase, EC 3.1.1.31
   6-phospho D glucono-1,5 Lactone + H2O → 6-Phospho D gluconate + H+  (cytosol)
   Genes: cg1780

3. phosphogluconate dehydrogenase, EC 1.1.1.351, 1.1.1.44
   6-Phospho D gluconate + NADP+ → CO2 + NADPH + D_Ribulose 5-phosphate  (cytosol)
   Genes: cg1643

4. ribulose 5-phosphate 3-epimerase, EC 5.1.3.1
   D_Ribulose 5-phosphate → D_Xylulose 5-phosphate  (cytosol)
   Genes: cg1801

5. transketolase, EC 2.2.1.1
   alpha_D_Ribose 5-phosphate + D_Xylulose 5-phosphate → Glyceraldehyde 3-phosphate + Sedoheptulose 7-phosphate  (cytosol)
   Genes: cg1774

6. transaldolase, EC 2.2.1.2
   Glyceraldehyde 3-phosphate + Sedoheptulose 7-phosphate → D_Erythrose 4-phosphate + D_Fructose 6-phosphate  (cytosol)
   Genes: cg1776

7. transketolase, EC 2.2.1.1
   D_Erythrose 4-phosphate + D_Xylulose 5-phosphate → D_Fructose 6-phosphate + Glyceraldehyde 3-phosphate  (cytosol)
   Genes: cg1776

8. ribose-5-phosphate isomerase, EC 5.3.1.6
   D_Ribulose 5-phosphate → alpha_D_Ribose 5-phosphate  (cytosol)
   Genes: cg2658

Subsystem: Pentose phosphate pathway